1302.83 (emmamglass/Bacterial_Pathogens_GENRE_Database): Peptidoglycan biosynthesis
Organism: Streptococcus gordonii
11 reactions and 17 genes.
The model file names no subsystems; reactions are grouped by the subsystem or pathway that their identifiers have in BiGG, VMH, KEGG or MetaCyc, so a group may be only a fragment of its pathway.
Identifiers like sgo:SGO_1725 are KEGG genes, often of other species, which seem to stand in for this genome's matching genes.

- Bactoprenyl diphosphate + H2O → Undecaprenylphosphate + Phosphate + 2 H+ in the cytosol. Undecaprenyl-diphosphate phosphohydrolase (EC 3.6.1.27), encoded by sgo:SGO_1725 or sgo:SGO_1663.
- UDPMurAc(oyl-L-Ala-D-gamma-Glu-L-Lys-D-Ala-D-Ala) + Undecaprenylphosphate ⇌ MurAc(oyl-L-Ala-D-gamma-Glu-L-Lys-D-Ala-D-Ala)-diphospho- undecaprenol + UMP in the cytosol. Udpmurac(Oyl-L-Ala-D-Gamma-Glu-L-Lys-D-Ala-D-Ala):Undecaprenyl-Phosphate Phospho-N-Acetylmuramoyl-Pentapeptide-Transferase (EC 2.7.8.13), encoded by sgo:SGO_0576.
- Undecaprenylphosphate + UDP-N-acetylmuramoyl-L-alanyl-D-glutamyl-6-carboxy-L-lysyl-D-alanyl- D-alanine ⇌ UMP + Undecaprenyl-diphospho-N-acetylmuramoyl-L-alanyl-D-glutamyl-meso-2-6-diaminopimeloyl-D-alanyl-D-alanine in the cytosol. Udp-N-Acetylmuramoyl-L-Alanyl-Gamma-D-Glutamyl-Meso-2,6-Diaminopimeloyl-D-Alanyl-D-Alanine:Undecaprenyl-Phosphate Phospho-N-Acetylmuramoyl-Pentapeptide-Transferase (EC 2.7.8.13), encoded by sgo:SGO_0576.
- Undecaprenyl-diphospho-N-acetylmuramoyl-L-alanyl-D-glutamyl-meso-2-6-diaminopimeloyl-D-alanyl-D-alanine + UDP-N-acetylglucosamine ⇌ Undecaprenyl-diphospho-N-acetylmuramoyl--N-acetylglucosamine-L-ala-D-glu-meso-2-6-diaminopimeloyl-D-ala-D-ala + UDP in the cytosol. Udp-N-Acetyl-D-Glucosamine:Undecaprenyl-Diphospho-N-Acetylmuramoyl-L-Alanyl-Gamma-D-Glutamyl-Meso-2,6-Diaminopimeloyl-D-Alanyl-D-Alanine 4-Beta-N-Acetylglucosaminlytransferase (EC 2.4.1.227), encoded by sgo:SGO_0672.
- MurAc(oyl-L-Ala-D-gamma-Glu-L-Lys-D-Ala-D-Ala)-diphospho- undecaprenol + UDP-N-acetylglucosamine ⇌ UDP + Undecaprenyl-diphospho-N-acetylmuramoyl-(N-acetylglucosamine)-L-alanyl-gamma-D-glutamyl-L-lysyl-D-alanyl-D-alanine in the cytosol. Udp-N-Acetyl-D-Glucosamine:N-Acetyl-Alpha-D-Muramyl(Oyl-L-Ala-Gamma-D-Glu-L-Lys-D-Ala-D-Ala)-Diphosphoundecaprenol 4-Beta-N-Acetylglucosaminlytransferase (EC 2.4.1.227), encoded by sgo:SGO_0672.
- Undecaprenyl-diphospho-N-acetylmuramoyl-(N-acetylglucosamine)-L-alanyl-gamma-D-glutamyl-L-lysyl-D-alanyl-D-alanine + L-Alanyl-tRNA ⇌ Undecaprenyl-diphospho-N-acetylmuramoyl-(N-acetylglucosamine)-L-alanyl-gamma-D-glutamyl-L-lysyl-(L-alanyl)-D-alanyl-D-alanine + H+ + tRNA(Ala) in the cytosol. L-alanyl-tRNA:undecaprenyl-diphospho-N-acetylmuramoyl-(N-acetylglucosamine)-L-alanyl-gamma-D-glutamyl-L-lysyl-D-alanyl-D-alanine N6-alanyltransferase (EC 2.3.2.10), encoded by ssa:SSA_0862.
- L-Alanyl-tRNA + Undecaprenyl-diphospho-N-acetylmuramoyl-(N-acetylglucosamine)-L-alanyl-gamma-D-glutamyl-L-lysyl-(L-alanyl)-D-alanyl-D-alanine ⇌ Undecaprenyl-diphospho-N-acetylmuramoyl-(N-acetylglucosamine)-L-alanyl-gamma-D-glutamyl-L-lysyl-(L-alanyl-L-alanyl)-D-alanyl-D-alanine + H+ + tRNA(Ala) in the cytosol. L-alanyl-tRNA:undecaprenyl-diphospho-N-acetylmuramoyl-(N-acetylglucosamine)-L-alanyl-gamma-D-glutamyl-L-lysyl-(L-alanyl)-D-alanyl-D-alanine alanyltransferase (EC 2.3.2.-), encoded by sgo:SGO_1624.
- Bactoprenyl diphosphate → Undecaprenyl-diphospho-N-acetylmuramoyl--N-acetylglucosamine-L-ala-D-glu-meso-2-6-diaminopimeloyl-D-ala-D-ala in the cytosol. [Poly-N-Acetyl-D-Glucosaminyl-(1->4)-(N-Acetyl-D-Muramoylpentapeptide)]-Diphosphoundecaprenol:[N-Acetyl-D-Glucosaminyl-(1->4)-N-Acetyl-D-Muramoylpentapeptide]-Diphosphoundecaprenol Polysaccharidetransferase (EC 2.4.1.129), encoded by asj:AsACE_CH01833 or asol:BEN76_03690 or cpy:Cphy_1337 or nde:NIDE3591 or carg:RSJ17_05635 or noa:BKM31_45110.
- Undecaprenol + ATP → ADP + H+ + Undecaprenylphosphate in the cytosol. ATP:undecaprenol phosphotransferase (EC 2.7.1.66), encoded by sgo:SGO_0712.
- ATP + L-Lysine + UDP-N-acetylmuramoyl-L-alanyl-D-glutamate → UDP-N-acetylmuramoyl-L-alanyl-D-glutamyl-L-lysine + ADP + Phosphate + H+ in the cytosol. Udp-N-Acetylmuramoyl-L-Alanyl-D-Glutamate:L-Lysine Gamma-Ligase (Adp-Forming) (EC 6.3.2.7), encoded by sgo:SGO_1638.
- UDP-N-acetylmuramoyl-L-alanyl-D-glutamyl-L-lysine + ATP + Ala-Ala ⇌ UDP-N-acetylmuramoyl-L-alanyl-D-glutamyl-L-lysyl-D-alanyl-D-alanine + ADP + Phosphate + H+ in the cytosol. Udp-N-Acetylmuramoyl-L-Alanyl-D-Glutamyl-L-Lysine:Alanyl-D-Alanine Ligase (Adp-Forming) (EC 6.3.2.10), encoded by ssa:SSA_0692 or slac:SKTS_14590 or halk:CUU95_12670.